bin_022 (David-Lee86/min-com-choc): L-phenylalanine degradation II (anaerobic)
Organism: an organism or community that the file does not name
3 reactions and 5 genes.

1. L-Phenylalanine:2-oxoglutarate aminotransferase
   L-phenylalanine + 2-oxoglutarate <=> 3-phenyl-2-oxopropanoate + L-glutamate  (cytosol)
   Genes: (bin_022_contig46_29867_31069_+) or (bin_022_contig61_84969_85574_-) or (bin_022_contig61_85618_86181_-) or (bin_022_contig61_86178_86303_-) or (bin_022_contig61_86449_87384_-)

2. Phenylpyruvate carboxy-lyase
   3-phenyl-2-oxopropanoate + H+ => phenylacetaldehyde + CO2  (cytosol)

3. Phenylacetaldehyde:NAD+ oxidoreductase
   phenylacetaldehyde + H2O + NAD+ => phenylacetate + NADH + 2 H+  (cytosol)

Genes: bin_022_contig46_29867_31069_+, bin_022_contig61_84969_85574_-, bin_022_contig61_85618_86181_-, bin_022_contig61_86178_86303_-, bin_022_contig61_86449_87384_-